946_or_mb1_mdr_rdr_dp_mb2_lib_bz_fix (JorgeAEP/JorgeEspejel_MasterThesis): Cysteine Metabolism
Organism: an organism or community that the file does not name
16 reactions and 27 genes.
The model file names no subsystems; reactions are grouped by the subsystem or pathway that their identifiers have in BiGG, VMH, KEGG or MetaCyc, so a group may be only a fragment of its pathway.

1. 3-sulfino-alanine transaminase (irreversible), EC 2.6.1.1
   3-Sulfino-L-alanine + 2-Oxoglutarate <=> 3-Sulfinopyruvate + L-Glutamate  (cytosol)
   Genes: DJGOON_05312
   MetaNetX MNXR94980

2. Alanyl aminopeptidase (cys-gly), EC 3.4.11.1, 3.4.11.2, 3.4.11.23, 3.4.13.-, 3.4.13.18
   Cys Gly + H2O => L-Cysteine + Glycine  (cytosol)
   Genes: DJGOON_00513 or DJGOON_01751 or DJGOON_03968 or DJGOON_04434 or DJGOON_05594
   Rhea 28783, 28784; KEGG R00899; MetaNetX MNXR95828

3. Cysteine Desulfhydrase, EC 4.4.1.1, 4.4.1.28, 4.4.1.8
   L-Cysteine + H2O => Hydrogen sulfide + Ammonium + Pyruvate  (cytosol)
   Genes: DJGOON_01589 or DJGOON_04030 or DJGOON_05777
   Rhea 24931, 24932; KEGG R00782; MetaNetX MNXR96994

4. Cysteine synthase, EC 2.5.1.47, 2.5.1.65
   O-Acetyl-L-serine + Hydrogen sulfide => Acetate + L-Cysteine + H+  (cytosol)
   Genes: DJGOON_02570 or DJGOON_02998 or DJGOON_03382 or DJGOON_05274 or DJGOON_02570
   Rhea 14829, 14830; KEGG R00897; MetaNetX MNXR97007

5. Cysteine desulfurase
   L-Cysteine <=> L-Alanine + Sulfur  (cytosol)
   Genes: DJGOON_03968
   MetaNetX MNXR138195

6. Cysteine transaminase, EC 2.6.1.1, 2.6.1.3
   2-Oxoglutarate + L-Cysteine => L-Glutamate + Mercaptopyruvate  (cytosol)
   Genes: DJGOON_00560 or DJGOON_05312
   Rhea 17441, 17442; KEGG R00895, R00896; MetaNetX MNXR96990

7. ASPA2
   3-Sulfino-L-alanine + 2-Oxoglutarate => L-Glutamate + 3-Sulfinopyruvate  (cytosol)
   Genes: DJGOON_00560

8. D-cysteine desulfhydrase, EC 4.4.1.15
   D-Cysteine + H2O => Hydrogen sulfide + Ammonium + Pyruvate  (cytosol)
   Genes: DJGOON_01589
   Rhea 11268, 11269; KEGG R01874; MetaNetX MNXR96992

9. Sulfate adenyltransferase, EC 2.7.7.4
   ATP + GTP + H2O + Sulfate => Adenosine 5'-phosphosulfate + GDP + Phosphate + Diphosphate  (cytosol)
   Genes: DJGOON_04191
   MetaNetX MNXR104241

10. Adenylyl-sulfate kinase, EC 2.7.1.25
   Adenosine 5'-phosphosulfate + ATP => ADP + H+ + 3'-Phosphoadenylyl sulfate  (cytosol)
   Genes: DJGOON_04191 or DJGOON_06136
   Rhea 24152, 24153; KEGG R00509; MetaNetX MNXR95159

11. Phosphoadenylyl-sulfate reductase (thioredoxin), EC 1.8.4.8
   3'-Phosphoadenylyl sulfate + Reduced thioredoxin => 2 H+ + Adenosine 3',5'-bisphosphate + Sulfite + Oxidized thioredoxin  (cytosol)
   Genes: DJGOON_01343 or DJGOON_01584 or DJGOON_03376 or DJGOON_04108 or DJGOON_04193 or (DJGOON_01343 and DJGOON_04193) or (DJGOON_02646 and DJGOON_04193) or (DJGOON_03376 and DJGOON_04193)
   KEGG R02021; MetaNetX MNXR102376

12. Sulfite reductase (NADPH2), EC 1.8.1.2
   5 H+ + 3 NADPH + Sulfite => 3 H2O + Hydrogen sulfide + 3 NADP+  (cytosol)
   Genes: DJGOON_04195 or (DJGOON_01516 and DJGOON_04195)
   Rhea 13801, 13802; KEGG R00858; MetaNetX MNXR104650

13. Phosphoadenylyl-sulfate reductase (glutaredoxin), EC 1.8.4.8
   Glutaredoxin (reduced) + 3'-Phosphoadenylyl sulfate => Glutaredoxin (oxidized) + 2 H+ + Adenosine 3',5'-bisphosphate + Sulfite  (cytosol)
   Genes: DJGOON_04193 or DJGOON_05904 or (DJGOON_04193 and DJGOON_05904) or (DJGOON_04193 and DJGOON_06011)
   MetaNetX MNXR102377

14. Serine O-acetyltransferase, EC 2.3.1.30
   Acetyl-CoA + L-Serine <=> O-Acetyl-L-serine + CoA  (cytosol)
   Genes: DJGOON_05364
   Rhea 24560, 24561; KEGG R00586; MetaNetX MNXR104275

15. O-acetyl-L-serine sulfhydrylase, EC 2.5.1.47
   O-Acetyl-L-serine + Thiosulfate => Acetate + S-Sulfo-L-cysteine  (cytosol)
   Genes: DJGOON_02570 or DJGOON_02998
   Rhea 30891, 30892; KEGG R03132; MetaNetX MNXR95415

16. S-sulfo-L-cysteine sulfite lyase
   2 Reduced glutathione + S-Sulfo-L-cysteine => L-Cysteine + Oxidized glutathione + H+ + Sulfite  (cytosol)
   MetaNetX MNXR104299

Genes: DJGOON_05312, DJGOON_04191, DJGOON_06136, DJGOON_00513, DJGOON_01751, DJGOON_03968, DJGOON_04434, DJGOON_05594, DJGOON_00560, DJGOON_01589, DJGOON_04030, DJGOON_05777, DJGOON_02570, DJGOON_02998, DJGOON_03382, DJGOON_05274, DJGOON_01343, DJGOON_01584, DJGOON_03376, DJGOON_04108, DJGOON_04193, DJGOON_02646, DJGOON_05904, DJGOON_06011, DJGOON_05364, DJGOON_04195, DJGOON_01516